554.0 (lanl/friendlyNets): enterobacterial common antigen biosynthesis
Organism: Pectobacterium carotovorum
4 reactions and 5 genes.
The model file names no subsystems; reactions are grouped by the subsystem or pathway that their identifiers have in BiGG, VMH, KEGG or MetaCyc, so a group may be only a fragment of its pathway.

- dTDP-4-amino-4,6-dideoxy-D-galactose + Acetyl-CoA → dTDP-4-acetamido-4,6-dideoxy-D-galactose + CoA + H+ in the cytosol. dTDP-4-amino-4,6-dideoxy-D-glucose acetyltransferase (EC 2.3.1.-, 2.3.1.210), encoded by WP_180779376.1.
- dTDP-4-acetamido-4,6-dideoxy-D-galactose + Undecaprenyl-diphospho-N-acetylglucosamine-N-acetylmannosaminuronate ⇌ Undecaprenyl-diphospho N-acetylglucosamine-N-acetylmannosaminuronate-N-acetamido-4,6-dideoxy-D-galactose + dTDP in the cytosol. dTDP-N-4-acetamido-4,6-dideoxy-D-galactose transferase (EC 2.4.1.-, 2.4.1.325), encoded by WP_181845224.1.
- UDP-N-acetylglucosamine + Undecaprenylphosphate ⇌ UMP + Undecaprenyl diphospho N-acetyl-glucosamine in the cytosol. UDP-N-acetyl-D-glucosamine:undecaprenyl-phosphate N-acetyl-D-glucosamine phosphotransferase (EC 2.7.8.33), encoded by WP_205948206.1 or WP_182100867.1.
- 2-Oxoglutarate + dTDP-4-amino-4,6-dideoxy-D-galactose ⇌ L-Glutamate + dTDP-4-oxo-6-deoxy-D-glucose in the cytosol. dTDP-4-amino-4,6-dideoxy-D-galactose:2-oxoglutarate aminotransferase (EC 2.6.1.-, 2.6.1.33, 2.6.1.59), encoded by WP_180779375.1.

Genes: WP_180779376.1, WP_181845224.1, WP_205948206.1, WP_182100867.1, WP_180779375.1